The Consensus Genome-Scale Metabolic Model of Yeast (hongzhonglu/digital_cell_course): Fatty acid degradation
Organism: Saccharomyces cerevisiae S288C
38 reactions and 2 genes.

1. acetyl-CoA C-acetyltransferase, EC 2.3.1.9
   2 acetyl-CoA <=> acetoacetyl-CoA + CoA  (cytoplasm)
   Genes: ERG10 [YPL028W]

2. acetyl-CoA C-acetyltransferase, EC 2.3.1.9
   2 acetyl-CoA <=> acetoacetyl-CoA + CoA  (mitochondrion)
   Genes: ERG10 [YPL028W]

3. 2-enoyl-CoA hydratase (3-hydroxydecanoyl-CoA), EC 1.1.1.n12, 4.2.1.119
   H2O + trans-dec-2-enoyl-CoA => (R)-3-hydroxydecanoyl-CoA  (peroxisome)
   Genes: FOX2 [YKR009C]
   Evidence: PMID 12697341

4. 3-hydroxyacyl-CoA dehydrogenase (3-oxodecanoyl-CoA), EC 1.1.1.n12, 4.2.1.119
   (R)-3-hydroxydecanoyl-CoA + NAD => 3-oxodecanoyl-CoA + H+ + NADH  (peroxisome)
   Genes: FOX2 [YKR009C]
   Evidence: PMID 12697341

5. 2-enoyl-CoA hydratase (3-hydroxydodecanoyl-CoA), EC 1.1.1.n12, 4.2.1.119
   H2O + trans-dodec-2-enoyl-CoA => (R)-3-hydroxylauroyl-CoA  (peroxisome)
   Genes: FOX2 [YKR009C]
   Evidence: PMID 12697341

6. 3-hydroxyacyl-CoA dehydrogenase (3-oxododecanoyl-CoA), EC 1.1.1.n12, 4.2.1.119
   (R)-3-hydroxylauroyl-CoA + NAD => 3-oxolauroyl-CoA + H+ + NADH  (peroxisome)
   Genes: FOX2 [YKR009C]
   Evidence: PMID 12697341

7. 2-enoyl-CoA hydratase (3-hydroxytetradecanoyl-CoA), EC 1.1.1.n12, 4.2.1.119
   H2O + trans-tetradec-2-enoyl-CoA => (S)-3-hydroxytetradecanoyl-CoA  (peroxisome)
   Genes: FOX2 [YKR009C]
   Evidence: PMID 12697341

8. 3-hydroxyacyl-CoA dehydrogenase (3-oxotetradecanoyl-CoA), EC 1.1.1.n12, 4.2.1.119
   (S)-3-hydroxytetradecanoyl-CoA + NAD => 3-oxotetradecanoyl-CoA + H+ + NADH  (peroxisome)
   Genes: FOX2 [YKR009C]

9. 2-enoyl-CoA hydratase (3-hydroxyhexadecanoyl-CoA), EC 1.1.1.n12, 4.2.1.119
   H2O + hexadec-2-enoyl-CoA => (S)-3-hydroxypalmitoyl-CoA  (peroxisome)
   Genes: FOX2 [YKR009C]
   Evidence: PMID 12697341

10. 3-hydroxyacyl-CoA dehydrogenase (3-oxohexadecanoyl-CoA), EC 1.1.1.n12, 4.2.1.119
   (S)-3-hydroxypalmitoyl-CoA + NAD => 3-oxopalmitoyl-CoA + H+ + NADH  (peroxisome)
   Genes: FOX2 [YKR009C]
   Evidence: PMID 12697341

11. 2-enoyl-CoA hydratase (3-hydroxyoctadecanoyl-CoA), EC 1.1.1.n12, 4.2.1.119
   H2O + trans-octadec-2-enoyl-CoA => 3-hydroxyoctadecanoyl-CoA  (peroxisome)
   Genes: FOX2 [YKR009C]
   Evidence: PMID 12697341

12. 3-hydroxyacyl-CoA dehydrogenase (3-oxooctadecanoyl-CoA), EC 1.1.1.n12, 4.2.1.119
   3-hydroxyoctadecanoyl-CoA + NAD => 3-oxooctadecanoyl-CoA + H+ + NADH  (peroxisome)
   Genes: FOX2 [YKR009C]
   Evidence: PMID 12697341

13. 2-enoyl-CoA hydratase (3-hydroxyhexacosanoyl-CoA), EC 1.1.1.n12, 4.2.1.119
   H2O + trans-hexacos-2-enoyl-CoA => (S)-3-hydroxyhexacosanoyl-CoA  (peroxisome)
   Genes: FOX2 [YKR009C]
   Evidence: PMID 12697341

14. 3-hydroxyacyl-CoA dehydrogenase (3-oxohexacosanoyl-CoA), EC 1.1.1.n12, 4.2.1.119
   (S)-3-hydroxyhexacosanoyl-CoA + NAD => 3-oxohexacosanoyl-CoA + H+ + NADH  (peroxisome)
   Genes: FOX2 [YKR009C]
   Evidence: PMID 12697341

15. 2-enoyl-CoA hydratase (3-hydroxybutanoyl-CoA), EC 1.1.1.n12, 4.2.1.119
   H2O + but-2-enoyl-CoA => 4 H+ + (R)-3-hydroxybutanoyl-CoA  (peroxisome)
   Genes: FOX2 [YKR009C]
   Evidence: PMID 12697341
   Note: model.S(608,948) curated (PR #222)

16. 3-hydroxyacyl-CoA dehydrogenase (3-oxobutanoyl-CoA), EC 1.1.1.n12, 4.2.1.119
   NAD + (R)-3-hydroxybutanoyl-CoA => H+ + NADH + acetoacetyl-CoA  (peroxisome)
   Genes: FOX2 [YKR009C]
   Evidence: PMID 12697341

17. 2-enoyl-CoA hydratase (3-hydroxyhexanoyl-CoA), EC 1.1.1.n12, 4.2.1.119
   H2O + trans-hex-2-enoyl-CoA => (R)-3-hydroxyhexanoyl-CoA  (peroxisome)
   Genes: FOX2 [YKR009C]
   Evidence: PMID 12697341

18. 3-hydroxyacyl-CoA dehydrogenase (3-oxohexanoyl-CoA), EC 1.1.1.n12, 4.2.1.119
   NAD + (R)-3-hydroxyhexanoyl-CoA => H+ + NADH + 3-oxohexanoyl-CoA  (peroxisome)
   Genes: FOX2 [YKR009C]
   Evidence: PMID 12697341

19. 2-enoyl-CoA hydratase (3-hydroxyoctanoyl-CoA), EC 1.1.1.n12, 4.2.1.119
   4 H+ + H2O + trans-oct-2-enoyl-CoA => (R)-3-hydroxyoctanoyl-CoA  (peroxisome)
   Genes: FOX2 [YKR009C]
   Evidence: PMID 12697341
   Note: MetaNetX ID curated (PR #220) | model.S(608,950) curated (PR #222)

20. 3-hydroxyacyl-CoA dehydrogenase (3-oxooctanoyl-CoA), EC 1.1.1.n12, 4.2.1.119
   NAD + (R)-3-hydroxyoctanoyl-CoA => H+ + NADH + 3-oxooctanoyl-CoA  (peroxisome)
   Genes: FOX2 [YKR009C]
   Evidence: PMID 12697341

21. 2-enoyl-CoA hydratase (3-hydroxyicosanoyl-CoA), EC 1.1.1.n12, 4.2.1.119
   H2O + trans-icos-2-enoyl-CoA => (R)-3-hydroxyicosanoyl-CoA  (peroxisome)
   Genes: FOX2 [YKR009C]
   Evidence: PMID 12697341

22. 3-hydroxyacyl-CoA dehydrogenase (3-oxoicosanoyl-CoA), EC 1.1.1.n12, 4.2.1.119
   NAD + (R)-3-hydroxyicosanoyl-CoA => H+ + NADH + 3-oxoicosanoyl-CoA  (peroxisome)
   Genes: FOX2 [YKR009C]
   Evidence: PMID 12697341

23. 2-enoyl-CoA hydratase (3-hydroxydocosanoyl-CoA), EC 1.1.1.n12, 4.2.1.119
   H2O + trans-docos-2-enoyl-CoA => (R)-3-hydroxydocosanoyl-CoA  (peroxisome)
   Genes: FOX2 [YKR009C]
   Evidence: PMID 12697341

24. 3-hydroxyacyl-CoA dehydrogenase (3-oxodocosanoyl-CoA), EC 1.1.1.n12, 4.2.1.119
   NAD + (R)-3-hydroxydocosanoyl-CoA => H+ + NADH + 3-oxodocosanoyl-CoA  (peroxisome)
   Genes: FOX2 [YKR009C]
   Evidence: PMID 12697341

25. 2-enoyl-CoA hydratase (3-hydroxytetracosanoyl-CoA), EC 1.1.1.n12, 4.2.1.119
   H2O + trans-tetracos-2-enoyl-CoA => (R)-3-hydroxytetracosanoyl-CoA  (peroxisome)
   Genes: FOX2 [YKR009C]
   Evidence: PMID 12697341
   Note: MetaNetX ID curated (PR #220)

26. 3-hydroxyacyl-CoA dehydrogenase (3-oxotetracosanoyl-CoA), EC 1.1.1.n12, 4.2.1.119
   NAD + (R)-3-hydroxytetracosanoyl-CoA => H+ + NADH + 3-oxotetracosanoyl-CoA  (peroxisome)
   Genes: FOX2 [YKR009C]
   Evidence: PMID 12697341

27. 2-enoyl-CoA hydratase (3-hydroxy-cis-hexadec-9-enoyl-CoA), EC 1.1.1.n12, 4.2.1.119
   H2O + trans-2,cis-9-hexadecadienoyl-CoA => (R)-3-hydroxy-cis-hexadec-9-enoyl-CoA  (peroxisome)
   Genes: FOX2 [YKR009C]
   Evidence: PMID 12697341

28. 3-hydroxyacyl-CoA dehydrogenase (3-oxo-cis-hexadec-9-enoyl-CoA), EC 1.1.1.n12, 4.2.1.119
   NAD + (R)-3-hydroxy-cis-hexadec-9-enoyl-CoA => H+ + NADH + 3-oxo-cis-hexadec-9-enoyl-CoA  (peroxisome)
   Genes: FOX2 [YKR009C]
   Evidence: PMID 12697341

29. 2-enoyl-CoA hydratase (3-hydroxy-cis-tetradec-7-enoyl-CoA), EC 1.1.1.n12, 4.2.1.119
   H2O + trans-2,cis-7-tetradecadienoyl-CoA => (R)-3-hydroxy-cis-tetradec-7-enoyl-CoA  (peroxisome)
   Genes: FOX2 [YKR009C]
   Evidence: PMID 12697341

30. 3-hydroxyacyl-CoA dehydrogenase (3-oxo-cis-tetradec-7-enoyl-CoA), EC 1.1.1.n12, 4.2.1.119
   NAD + (R)-3-hydroxy-cis-tetradec-7-enoyl-CoA => H+ + NADH + 3-oxo-cis-tetradec-7-enoyl-CoA  (peroxisome)
   Genes: FOX2 [YKR009C]
   Evidence: PMID 12697341

31. 2-enoyl-CoA hydratase (3-hydroxy-cis-dodec-5-enoyl-CoA), EC 1.1.1.n12, 4.2.1.119
   H2O + trans-2,cis-5-dodecadienoyl-CoA => (R)-3-hydroxy-cis-dodec-5-enoyl-CoA  (peroxisome)
   Genes: FOX2 [YKR009C]
   Evidence: PMID 12697341

32. 3-hydroxyacyl-CoA dehydrogenase (3-oxo-cis-dodec-5-enoyl-CoA), EC 1.1.1.n12, 4.2.1.119
   NAD + (R)-3-hydroxy-cis-dodec-5-enoyl-CoA => H+ + NADH + 3-oxo-cis-dodec-5-enoyl-CoA  (peroxisome)
   Genes: FOX2 [YKR009C]
   Evidence: PMID 12697341

33. 2-enoyl-CoA hydratase (3-hydroxy-cis-octadec-9-enoyl-CoA), EC 1.1.1.n12, 4.2.1.119
   4 H+ + H2O + trans-2,cis-9-octadecadienoyl-CoA => (R)-3-hydroxy-cis-octadec-9-enoyl-CoA  (peroxisome)
   Genes: FOX2 [YKR009C]
   Evidence: PMID 12697341
   Note: model.S(608,957) curated (PR #222)

34. 3-hydroxyacyl-CoA dehydrogenase (3-oxo-cis-octadec-9-enoyl-CoA), EC 1.1.1.n12, 4.2.1.119
   NAD + (R)-3-hydroxy-cis-octadec-9-enoyl-CoA => H+ + NADH + 3-oxo-cis-octadec-9-enoyl-CoA  (peroxisome)
   Genes: FOX2 [YKR009C]
   Evidence: PMID 12697341

35. 2-enoyl-CoA hydratase (3-hydroxy-cis-hexadec-7-enoyl-CoA), EC 1.1.1.n12, 4.2.1.119
   H2O + trans-2,cis-7-hexadecadienoyl-CoA => (R)-3-hydroxy-cis-hexadec-7-enoyl-CoA  (peroxisome)
   Genes: FOX2 [YKR009C]
   Evidence: PMID 12697341

36. 3-hydroxyacyl-CoA dehydrogenase (3-oxo-cis-hexadec-7-enoyl-CoA), EC 1.1.1.n12, 4.2.1.119
   NAD + (R)-3-hydroxy-cis-hexadec-7-enoyl-CoA => H+ + NADH + 3-oxo-cis-hexadec-7-enoyl-CoA  (peroxisome)
   Genes: FOX2 [YKR009C]
   Evidence: PMID 12697341

37. 2-enoyl-CoA hydratase (3-hydroxy-cis-tetradec-5-enoyl-CoA), EC 1.1.1.n12, 4.2.1.119
   H2O + trans-2,cis-5-tetradecadienoyl-CoA => (R)-3-hydroxy-cis-tetradec-5-enoyl-CoA  (peroxisome)
   Genes: FOX2 [YKR009C]
   Evidence: PMID 12697341

38. 3-hydroxyacyl-CoA dehydrogenase (3-oxo-cis-tetradec-5-enoyl-CoA), EC 1.1.1.n12, 4.2.1.119
   NAD + (R)-3-hydroxy-cis-tetradec-5-enoyl-CoA => H+ + NADH + 3-oxo-cis-tetradec-5-enoyl-CoA  (peroxisome)
   Genes: FOX2 [YKR009C]
   Evidence: PMID 12697341

Genes: FOX2, ERG10